blankName (saracardoso/Metabolic_Models): Biotin metabolism
Organism: Homo sapiens
14 reactions and 4 genes.

1. MAR07662, EC 3.5.1.12
   biocytin + H2O => biotin + lysine  (nucleus)
   Genes: BTD

2. MAR07663, EC 3.5.1.12
   biocytin + H2O => biotin + lysine  (extracellular)
   Genes: BTD

3. MAR07661, EC 3.5.1.12
   biocytin + H2O => biotin + lysine  (cytosol)
   Genes: BTD

4. MAR07668, EC 6.3.4.9, 6.3.4.10, 6.3.4.11, 6.3.4.15
   ATP + biotin + H+ => biotinyl-5-AMP + PPi  (cytosol)
   Genes: HLCS

5. MAR07670, EC 6.3.4.9, 6.3.4.10, 6.3.4.11, 6.3.4.15
   apoC-lys + biotinyl-5-AMP => AMP + apoC-lys_btn + H+  (cytosol)
   Genes: HLCS

6. MAR07671, EC 3.4.-.-
   apoC-lys_btn + H2O => MAM00185c + biocytin  (cytosol)

7. MAR07669
   MAM00185c + lysine => apoC-lys + H+ + H2O  (cytosol)

8. MAR07672, EC 6.3.4.14
   apoC-lys_btn + ATP + HCO3- => ADP + carboxybiotin-carboxyl-carrier + H+ + Pi  (cytosol)
   Genes: ACACB or ACACA Closed in the default model.

9. MAR07673, EC 6.4.1.2
   acetyl-CoA + carboxybiotin-carboxyl-carrier => apoC-lys_btn + malonyl-CoA  (cytosol)
   Genes: ACACB or ACACA Closed in the default model.

10. Apocarboxylase Formation, Mitochondrial
   lysine + MAM00185m => H+ + H2O + apoC-lys  (mitochondria)

11. Holocarboxylase Synthestase (Biotin Protein Ligase), Mitochondrial, EC 3.5.1.12
   apoC-lys + biotinyl-5-AMP => AMP + H+ + apoC-lys_btn  (mitochondria)
   Genes: HLCS

12. Proteolysis of ApoC-Lys-Biotin, Mitochondrial
   H2O + apoC-lys_btn => MAM00185m + biocytin  (mitochondria)

13. Biotinidase (Biotin), Mitochondrial, EC 3.5.1.12
   H2O + biocytin => lysine + biotin  (mitochondria)
   Genes: BTD
   Evidence: PMID 12459313, 15059618

14. Biotin-[Acetyl Coenzyme A-Carboxylase] Ligase, Mitochondrial, EC 6.3.4.15
   ATP + H+ + biotin => PPi + biotinyl-5-AMP  (mitochondria)
   Genes: HLCS
   Evidence: PMID 12459313, 7842009

Genes: BTD, HLCS, ACACB, ACACA